# Metabolic pathways - Thermotoga maritima Tma200 (part 5 of 5)
KEGG pathway tmx01100
Organism: Thermotoga maritima Tma200 (Prokaryotes > Bacteria > Thermotogota > Thermotoga)
The steps and any description are KEGG's general ones. This genome's genes are matched to them by orthology.

[Further reactions]
* Nicotinate D-ribonucleotide <=> Deamino-NAD+. Deamino-NAD+ + H2O <=> AMP + Nicotinate D-ribonucleotide (R03004, EC 3.6.1.9). Catalysed by nucleoside triphosphate diphosphatase: THMC_0935.
* Nicotinate D-ribonucleotide <=> Nicotinate D-ribonucleoside. Nicotinate D-ribonucleotide + H2O <=> Nicotinate D-ribonucleoside + Orthophosphate (R03346, EC 3.1.3.5). Catalysed by 5'/3'-nucleotidase: THMC_1703; 5'-nucleotidase / UDP-sugar diphosphatase: THMC_1928.
* Nicotinate D-ribonucleoside <=> Nicotinate. Nicotinate D-ribonucleoside + Orthophosphate <=> Nicotinate + alpha-D-Ribose 1-phosphate + H+ (R02295, EC 2.4.2.1). Catalysed by purine-nucleoside phosphorylase: THMC_1636, THMC_1779.
* NAD+ <=> NADP+. ATP + NAD+ <=> ADP + NADP+ (R00104, EC 2.7.1.23). Catalysed by NAD+ kinase: pnk (THMC_1775).
* NAD+ <=> Nicotinamide. NAD+ + Histone N6-acetyl-L-lysine + H2O <=> Nicotinamide + Histone-L-lysine + O-Acetyl-ADP-ribose + H+ (R10633, EC 2.3.1.286). Catalysed by NAD-dependent protein deacetylase/lipoamidase: THMC_0503.
* NAD+ <=> Nicotinamide. NAD+ + Protein N6-acetyl-L-lysine + H2O <=> Nicotinamide + Protein lysine + O-Acetyl-ADP-ribose + H+ (R10634, EC 2.3.1.286). Catalysed by NAD-dependent protein deacetylase/lipoamidase: THMC_0503.
* dGDP <=> dGTP. dGTP + Pyruvate <=> dGDP + Phosphoenolpyruvate (R01858, EC 2.7.1.40). Catalysed by pyruvate kinase: THMC_0215.
* dGDP <=> dGMP. ATP + dGMP <=> ADP + dGDP (R02090, EC 2.7.4.8). Catalysed by guanylate kinase: THMC_1731.
* dCDP <=> dCMP. ATP + dCMP <=> ADP + dCDP (R01665, EC 2.7.4.25). Catalysed by CMP/dCMP kinase: THMC_1473.
* 1,4-beta-D-Mannan <=> D-Mannose. 1,4-beta-D-Mannan + (n-1) H2O <=> n D-Mannose (R01332, EC 3.2.1.78). Catalysed by mannan endo-1,4-beta-mannosidase: THMC_1253.
* 4-Guanidinobutanamide <=> 4-Guanidinobutanoate. 4-Guanidinobutanamide + H2O <=> 4-Guanidinobutanoate + Ammonia (R03180, EC 3.5.1.4). Catalysed by amidase: THMC_0115.
* Indole <=> L-Tryptophan. L-Serine + Indole <=> L-Tryptophan + H2O (R00674, EC 4.2.1.20). Catalysed by tryptophan synthase alpha chain: THMC_0132; tryptophan synthase beta chain: THMC_0133; tryptophan synthase beta chain: THMC_0552.
* D-Gluconic acid <=> 6-Phospho-D-gluconate. ATP + D-Gluconic acid <=> ADP + 6-Phospho-D-gluconate (R01737, EC 2.7.1.12). Catalysed by gluconokinase: THMC_0449.
* O-Phospho-L-serine <=> L-Cysteine. O-Phospho-L-serine + Hydrogen sulfide <=> L-Cysteine + Orthophosphate (R07274, EC 2.5.1.47). Catalysed by cysteine synthase: THMC_0680.
* Thymine <=> Thymidine. Thymidine + Orthophosphate <=> Thymine + 2-Deoxy-D-ribose 1-phosphate (R01570, EC 2.4.2.2). Catalysed by pyrimidine-nucleoside phosphorylase: deoA.
* Thymidine <=> dTMP. ATP + Thymidine <=> ADP + dTMP (R01567, EC 2.7.1.21). Catalysed by thymidine kinase: THMC_0407.
* dTTP <=> dTMP. dTTP + H2O <=> dTMP + Diphosphate (R11323, EC 3.6.1.9, 3.6.1.-). Catalysed by nucleoside triphosphate diphosphatase: THMC_0935; nucleoside triphosphate pyrophosphatase: THMC_1591.
* Thymidine <=> dTMP. dTMP + H2O <=> Thymidine + Orthophosphate (R01569, EC 3.1.3.5). Catalysed by 5'/3'-nucleotidase: THMC_1703; 5'-nucleotidase / UDP-sugar diphosphatase: THMC_1928.
* Biotin <=> Biotinyl-5'-AMP. ATP + Biotin <=> Diphosphate + Biotinyl-5'-AMP (R01074, EC 6.3.4.15). Catalysed by BirA family transcriptional regulator, biotin operon repressor / biotin---[acetyl-CoA-carboxylase] ligase: THMC_0231.
* Biotinyl-5'-AMP <=> Holo-[carboxylase]. Biotinyl-5'-AMP + Apo-[carboxylase] <=> AMP + Holo-[carboxylase] (R05145, EC 6.3.4.15). Catalysed by BirA family transcriptional regulator, biotin operon repressor / biotin---[acetyl-CoA-carboxylase] ligase: THMC_0231.
* Starch <=> Dextrin. Starch <=> Dextrin + Maltose (R02112, EC 3.2.1.1, 3.2.1.133). Catalysed by alpha-amylase: THMC_1691, THMC_1883; cyclomaltodextrinase / maltogenic alpha-amylase / neopullulanase: THMC_1879.
* Cyclomaltodextrin <=> Maltodextrin. Cyclomaltodextrin + H2O <=> Maltodextrin (R03122, EC 3.2.1.54). Catalysed by cyclomaltodextrinase / maltogenic alpha-amylase / neopullulanase: THMC_1879.
* Maltodextrin <=> Maltose. Maltodextrin + H2O <=> Maltose (R11262, EC 3.2.1.1, 3.2.1.133). Catalysed by alpha-amylase: THMC_1691, THMC_1883; cyclomaltodextrinase / maltogenic alpha-amylase / neopullulanase: THMC_1879.
* Maltose <=> D-Glucose. Amylose + n D-Glucose <=> n Maltose (R05196, EC 2.4.1.25). Catalysed by 4-alpha-glucanotransferase: THMC_0372.
* S-Adenosyl-L-homocysteine <=> S-Inosyl-L-homocysteine. S-Adenosyl-L-homocysteine + H2O <=> S-Inosyl-L-homocysteine + Ammonia (R00193, EC 3.5.4.28). Catalysed by 5-methylthioadenosine/S-adenosylhomocysteine deaminase: THMC_0958.
* Tetrahydrobiopterin <=> 7,8-Dihydrobiopterin. Tetrahydrobiopterin + NADP+ <=> 7,8-Dihydrobiopterin + NADPH + H+ (R11765, EC 1.5.1.3). Catalysed by dihydrofolate reductase: THMC_1682.
* Naringenin <=> Naringenin 7-O-beta-D-glucoside. Naringenin 7-O-beta-D-glucoside + H2O <=> Naringenin + beta-D-Glucose (R13081, EC 3.2.1.21). Catalysed by beta-glucosidase: THMC_0021, THMC_0072; beta-glucosidase: THMC_1897.
* (S)-4-Hydroxymandelonitrile <=> Dhurrin. Dhurrin + H2O <=> (S)-4-Hydroxymandelonitrile + beta-D-Glucose (R10035, EC 3.2.1.21). Catalysed by beta-glucosidase: THMC_0021, THMC_0072; beta-glucosidase: THMC_1897.
* L-Ribulose 5-phosphate <=> L-Ribulose. ATP + L-Ribulose <=> ADP + L-Ribulose 5-phosphate (R02439, EC 2.7.1.16). Catalysed by ribulokinase: THMC_0291.
* Propanoate <=> Propanoyl phosphate. ATP + Propanoate <=> ADP + Propanoyl phosphate (R01353, EC 2.7.2.1). Catalysed by acetate kinase: THMC_0281.
* D-Tagatose 6-phosphate <=> D-Tagatose 1,6-bisphosphate. D-Tagatose 6-phosphate + ATP <=> D-Tagatose 1,6-bisphosphate + ADP (R03236, EC 2.7.1.11). Catalysed by 6-phosphofructokinase 1: THMC_0216; ATP-dependent phosphofructokinase / diphosphate-dependent phosphofructokinase: THMC_0296.
* D-Tagatose 6-phosphate <=> D-Tagatose 1,6-bisphosphate. CTP + D-Tagatose 6-phosphate <=> CDP + D-Tagatose 1,6-bisphosphate (R03237, EC 2.7.1.11). Catalysed by 6-phosphofructokinase 1: THMC_0216.
* D-Tagatose 6-phosphate <=> D-Tagatose 1,6-bisphosphate. UTP + D-Tagatose 6-phosphate <=> UDP + D-Tagatose 1,6-bisphosphate (R03238, EC 2.7.1.11). Catalysed by 6-phosphofructokinase 1: THMC_0216.
* D-Tagatose 6-phosphate <=> D-Tagatose 1,6-bisphosphate. ITP + D-Tagatose 6-phosphate <=> IDP + D-Tagatose 1,6-bisphosphate (R03239, EC 2.7.1.11). Catalysed by 6-phosphofructokinase 1: THMC_0216.
* myo-Inositol 4-phosphate <=> myo-Inositol. myo-Inositol 4-phosphate + H2O <=> myo-Inositol + Orthophosphate (R01186, EC 3.1.3.25). Catalysed by myo-inositol-1(or 4)-monophosphatase: THMC_1444.
* 1D-myo-Inositol 3-phosphate <=> CDP-1L-myo-inositol. CTP + 1D-myo-Inositol 3-phosphate <=> Diphosphate + CDP-1L-myo-inositol (R09669, EC 2.7.7.74). Catalysed by 1L-myo-inositol 1-phosphate cytidylyltransferase: THMC_1449.
* CDP-1L-myo-inositol <=> Bis(1L-myo-inositol)-3,1'-phosphate 1-phosphate. CDP-1L-myo-inositol + 1D-myo-Inositol 3-phosphate <=> CMP + Bis(1L-myo-inositol)-3,1'-phosphate 1-phosphate (R09670, EC 2.7.8.34). Catalysed by CDP-L-myo-inositol myo-inositolphosphotransferase: THMC_1448.
* Glycerone <=> Glycerol. Glycerol + NAD+ <=> Glycerone + NADH + H+ (R01034, EC 1.1.1.6). Catalysed by glycerol dehydrogenase: gldA (THMC_0429).
* 3,4-Dihydroxymandelaldehyde <=> 3,4-Dihydroxyphenylethyleneglycol. 3,4-Dihydroxyphenylethyleneglycol + NAD+ <=> 3,4-Dihydroxymandelaldehyde + NADH + H+ (R04880, EC 1.1.1.1). Catalysed by alcohol dehydrogenase: THMC_0107, THMC_0942.
* 3'-Phosphoadenylyl sulfate <=> Adenylyl sulfate. 3'-Phosphoadenylyl sulfate + H2O <=> Adenylyl sulfate + Orthophosphate (R00508, EC 3.1.3.7). Catalysed by bifunctional oligoribonuclease and PAP phosphatase NrnA: THMC_1635.
* D-Galactose <=> D-Tagatose (R13545, EC 5.3.1.4). Catalysed by L-arabinose isomerase: THMC_0283.
* Arabinan <=> L-Arabinose. Arabinan + H2O <=> Arabinan + L-Arabinose (R01762, EC 3.2.1.55). Catalysed by alpha-L-arabinofuranosidase: THMC_0288.
* Lactose <=> alpha-D-Glucose + D-Galactose. Lactose + H2O <=> alpha-D-Glucose + D-Galactose (R01678, EC 3.2.1.23). Catalysed by beta-galactosidase: THMC_1219.
* Raffinose <=> Sucrose. Raffinose + H2O <=> D-Galactose + Sucrose (R01103, EC 3.2.1.22). Catalysed by alpha-galactosidase: THMC_1218.
* Raffinose <=> Melibiose. Raffinose + H2O <=> Melibiose + D-Fructose (R02410, EC 3.2.1.26). Catalysed by beta-fructofuranosidase: THMC_1443.
* Melibiose <=> D-Glucose. Melibiose + H2O <=> D-Galactose + D-Glucose (R01101, EC 3.2.1.22). Catalysed by alpha-galactosidase: THMC_1218.
* Stachyose <=> D-Gal alpha 1->6D-Gal alpha 1->6D-Glucose. Stachyose + H2O <=> D-Gal alpha 1->6D-Gal alpha 1->6D-Glucose + D-Fructose (R03635, EC 3.2.1.26). Catalysed by beta-fructofuranosidase: THMC_1443.
* D-Gal alpha 1->6D-Gal alpha 1->6D-Glucose <=> D-Galactose. D-Gal alpha 1->6D-Gal alpha 1->6D-Glucose + H2O <=> D-Galactose + Melibiose (R05549, EC 3.2.1.22). Catalysed by alpha-galactosidase: THMC_1218.
* Raffinose <=> Stachyose. Stachyose + H2O <=> Raffinose + D-Galactose (R03634, EC 3.2.1.22). Catalysed by alpha-galactosidase: THMC_1218.
* sn-Glycerol 3-phosphate <=> Glycerone phosphate. sn-Glycerol 3-phosphate + NAD+ <=> Glycerone phosphate + NADH + H+ (R00842, EC 1.1.1.94). Catalysed by glycerol-3-phosphate dehydrogenase (NAD(P)+): gpsA (THMC_0385).
* sn-Glycerol 3-phosphate <=> Glycerone phosphate. sn-Glycerol 3-phosphate + NADP+ <=> Glycerone phosphate + NADPH + H+ (R00844, EC 1.1.1.94). Catalysed by glycerol-3-phosphate dehydrogenase (NAD(P)+): gpsA.
* sn-Glycerol 3-phosphate <=> Glycerol. ATP + Glycerol <=> ADP + sn-Glycerol 3-phosphate (R00847, EC 2.7.1.30). Catalysed by glycerol kinase: THMC_0975, glpK (THMC_1460).
* sn-Glycerol 3-phosphate <=> Glycerone phosphate. sn-Glycerol 3-phosphate + FAD <=> Glycerone phosphate + FADH2 (R00848, EC 1.1.5.3). Catalysed by glycerol-3-phosphate dehydrogenase: THMC_1462.
* sn-Glycerol 3-phosphate <=> 1-Acyl-sn-glycerol 3-phosphate. Acyl phosphate + sn-Glycerol 3-phosphate <=> 1-Acyl-sn-glycerol 3-phosphate + Orthophosphate (R12241, EC 2.3.1.275). Catalysed by acyl phosphate:glycerol-3-phosphate acyltransferase: THMC_1309, THMC_1477.
* Diglucosyldiacylglycerol <=> Glycerophosphoglycoglycerolipid. Phosphatidylglycerol + Diglucosyldiacylglycerol <=> 1,2-Diacyl-sn-glycerol + Glycerophosphoglycoglycerolipid (R05081, EC 2.7.8.20). Catalysed by lipoteichoic acid synthase: THMC_1745.
* alpha-Kojibiosyldiacylglycerol <=> Glycerophosphoglycoglycerolipid. Phosphatidylglycerol + alpha-Kojibiosyldiacylglycerol <=> 1,2-Diacyl-sn-glycerol + Glycerophosphoglycoglycerolipid (R10849, EC 2.7.8.20). Catalysed by lipoteichoic acid synthase: THMC_1745.
* [Glycine cleavage system H]-N6-octanoyl-L-lysine <=> Dihydrolipoylprotein (R12691). Catalysed by lipoyl synthase: THMC_1927; lipoyl synthase: THMC_0250.
* N-Acetyl-D-glucosamine 6-phosphate <=> D-Glucosamine 6-phosphate. N-Acetyl-D-glucosamine 6-phosphate + H2O <=> D-Glucosamine 6-phosphate + Acetate (R02059, EC 3.5.1.25). Catalysed by N-acetylglucosamine-6-phosphate deacetylase: THMC_0833.
* Lactosylceramide <=> Globotriaosylceramide. H2O + Globotriaosylceramide <=> D-Galactose + Lactosylceramide (R05961, EC 3.2.1.22). Catalysed by alpha-galactosidase: THMC_1218.
* Pectate <=> 4-(4-Deoxy-alpha-D-gluc-4-enuronosyl)-D-galacturonate. Pectate <=> 4-(4-Deoxy-alpha-D-gluc-4-enuronosyl)-D-galacturonate + Pectate (R02361, EC 4.2.2.2). Catalysed by pectate lyase: THMC_0439.
* CDP-diacylglycerol <=> Phosphatidylglycerophosphate. CDP-diacylglycerol + sn-Glycerol 3-phosphate <=> CMP + Phosphatidylglycerophosphate (R01801, EC 2.7.8.5). Catalysed by CDP-diacylglycerol---glycerol-3-phosphate 3-phosphatidyltransferase: THMC_1911.
* Phosphatidylglycerophosphate <=> Phosphatidylglycerol. Phosphatidylglycerophosphate + H2O <=> Phosphatidylglycerol + Orthophosphate (R02029, EC 3.1.3.27). Catalysed by phosphatidylglycerophosphatase: THMC_0167.
* D-Glucose 6-phosphate <=> D-Glucose. ATP + D-Glucose <=> ADP + D-Glucose 6-phosphate (R00299, EC 2.7.1.2). Catalysed by glucokinase: THMC_1501.
* D-Glucose 6-phosphate <=> D-Fructose 6-phosphate (R00771, EC 5.3.1.9). Catalysed by glucose-6-phosphate isomerase: THMC_1412.
* D-Glucose 6-phosphate <=> 1D-myo-Inositol 3-phosphate (R07324, EC 5.5.1.4). Catalysed by myo-inositol-1-phosphate synthase: THMC_1450.
* Lactosylceramide <=> Glucosylceramide. Lactosylceramide + H2O <=> Glucosylceramide + D-Galactose (R03355, EC 3.2.1.23). Catalysed by beta-galactosidase: THMC_1219.
* L-Fucose <=> L-Fuculose (R03163, EC 5.3.1.25, 5.3.1.3). Catalysed by L-fucose/D-arabinose isomerase: THMC_0314.
* 4-Hydroxy-2-oxoglutarate <=> Glyoxylate. 4-Hydroxy-2-oxoglutarate <=> Pyruvate + Glyoxylate (R00470, EC 4.1.3.42). Catalysed by 2-dehydro-3-deoxyphosphogluconate aldolase / (4S)-4-hydroxy-2-oxoglutarate aldolase: THMC_0062.
* ITP <=> IMP. ITP + H2O <=> IMP + Diphosphate (R00720, EC 3.6.1.66). Catalysed by XTP/dITP diphosphohydrolase: THMC_0155; nucleoside triphosphate diphosphatase: THMC_0935.
* Ethanol <=> Acetaldehyde. Ethanol + NAD+ <=> Acetaldehyde + NADH + H+ (R00754, EC 1.1.1.1). Catalysed by alcohol dehydrogenase: THMC_0107, THMC_0942.
* D-Ribose <=> D-Ribose 5-phosphate. ATP + D-Ribose <=> ADP + D-Ribose 5-phosphate (R01051, EC 2.7.1.15). Catalysed by ribokinase: THMC_0983.
* ADP-ribose <=> D-Ribose 5-phosphate. ADP-ribose + H2O <=> AMP + D-Ribose 5-phosphate (R01054, EC 3.6.1.13, 3.6.1.-). Catalysed by ADP-ribose diphosphatase: THMC_1206.
* Butanoylphosphate <=> Butanoyl-CoA. Butanoyl-CoA + Orthophosphate <=> CoA + Butanoylphosphate (R01174, EC 2.3.1.19). Catalysed by phosphate butyryltransferase: THMC_1797.
* O-Acetyl-L-homoserine <=> L-Homocysteine. O-Acetyl-L-homoserine + Hydrogen sulfide <=> L-Homocysteine + Acetate (R01287, EC 2.5.1.49). Catalysed by O-acetylhomoserine (thiol)-lyase: THMC_0904.
* D-Xylose <=> D-Xylulose (R01432, EC 5.3.1.5). Catalysed by xylose isomerase: THMC_1708.
* Cob(I)alamin <=> Cobamide coenzyme. ATP + Cob(I)alamin <=> Triphosphate + Cobamide coenzyme (R01492, EC 2.5.1.17). Catalysed by cob(I)alamin adenosyltransferase: THMC_1496.
* Deoxycytidine <=> dCMP. dCMP + H2O <=> Deoxycytidine + Orthophosphate (R01664, EC 3.1.3.5). Catalysed by 5'/3'-nucleotidase: THMC_1703; 5'-nucleotidase / UDP-sugar diphosphatase: THMC_1928.
* Butanoylphosphate <=> Butanoic acid. ATP + Butanoic acid <=> ADP + Butanoylphosphate (R01688, EC 2.7.2.7). Catalysed by butyrate kinase: THMC_1796, THMC_1798.
* O-Acetyl-L-homoserine <=> L-Homoserine. Acetyl-CoA + L-Homoserine <=> CoA + O-Acetyl-L-homoserine (R01776, EC 2.3.1.31). Catalysed by homoserine O-succinyltransferase/O-acetyltransferase: THMC_0903.
* O-Acetyl-L-homoserine <=> L-Homocysteine. O-Acetyl-L-homoserine + Thiosulfate + Thioredoxin + H+ <=> L-Homocysteine + Sulfite + Thioredoxin disulfide + Acetate (R02026). Catalysed by O-acetylhomoserine (thiol)-lyase: THMC_0904.
* (S)-Lactaldehyde <=> Methylglyoxal. (S)-Lactaldehyde + NAD+ <=> Methylglyoxal + NADH + H+ (R10715, EC 1.1.1.6). Catalysed by glycerol dehydrogenase: gldA.
* Nicotinamide-beta-riboside <=> Nicotinamide. Nicotinamide-beta-riboside + Orthophosphate <=> Nicotinamide + alpha-D-Ribose 1-phosphate (R02294, EC 2.4.2.1). Catalysed by purine-nucleoside phosphorylase: THMC_1636, THMC_1779.
* Nicotinamide-beta-riboside <=> Nicotinamide D-ribonucleotide. Nicotinamide D-ribonucleotide + H2O <=> Nicotinamide-beta-riboside + Orthophosphate (R02323, EC 3.1.3.5). Catalysed by 5'/3'-nucleotidase: THMC_1703; 5'-nucleotidase / UDP-sugar diphosphatase: THMC_1928.
* Nicotinamide D-ribonucleotide <=> NAD+. NAD+ + H2O <=> AMP + Nicotinamide D-ribonucleotide (R00103, EC 3.6.1.9). Catalysed by nucleoside triphosphate diphosphatase: THMC_0935.
* Nicotinamide D-ribonucleotide <=> NAD+. ATP + Nicotinamide D-ribonucleotide <=> Diphosphate + NAD+ (R00137, EC 2.7.7.18). Catalysed by nicotinate-nucleotide adenylyltransferase: nadD.
* L-Rhamnose <=> L-Rhamnulose (R02437, EC 5.3.1.14). Catalysed by L-rhamnose isomerase / sugar isomerase: THMC_1093.
* L-Rhamnulose <=> L-Rhamnulose 1-phosphate. ATP + L-Rhamnulose <=> ADP + L-Rhamnulose 1-phosphate (R03014, EC 2.7.1.5). Catalysed by rhamnulokinase: THMC_1095.
* L-Rhamnulose 1-phosphate <=> Glycerone phosphate. L-Rhamnulose 1-phosphate <=> Glycerone phosphate + (S)-Lactaldehyde (R02263, EC 4.1.2.19). Catalysed by rhamnulose-1-phosphate aldolase: THMC_1094.
* Deoxycytidine <=> Deoxyuridine. Deoxycytidine + H2O <=> Deoxyuridine + Ammonia (R02485, EC 3.5.4.5). Catalysed by cytidine deaminase: THMC_0867.
* Deoxyuridine <=> dUMP. ATP + Deoxyuridine <=> ADP + dUMP (R02099, EC 2.7.1.21). Catalysed by thymidine kinase: THMC_0407.
* Deoxyuridine <=> dUMP. dUMP + H2O <=> Deoxyuridine + Orthophosphate (R02102, EC 3.1.3.5). Catalysed by 5'/3'-nucleotidase: THMC_1703; 5'-nucleotidase / UDP-sugar diphosphatase: THMC_1928.
* Deoxyuridine <=> Uracil. Deoxyuridine + Orthophosphate <=> Uracil + 2-Deoxy-D-ribose 1-phosphate (R02484, EC 2.4.2.2, 2.4.2.1). Catalysed by pyrimidine-nucleoside phosphorylase: deoA; purine-nucleoside phosphorylase: THMC_1636, THMC_1779.
* beta-D-Fructose 6-phosphate <=> alpha-D-Glucose 6-phosphate. alpha-D-Glucose 6-phosphate <=> beta-D-Fructose 6-phosphate (R02740, EC 5.3.1.9). Catalysed by glucose-6-phosphate isomerase: THMC_1412.
* 2-Deoxy-D-ribose 1-phosphate <=> 2-Deoxy-D-ribose 5-phosphate (R02749, EC 5.4.2.7). Catalysed by phosphopentomutase: THMC_0163.
* 2-Deoxy-D-ribose 5-phosphate <=> D-Glyceraldehyde 3-phosphate. 2-Deoxy-D-ribose 5-phosphate <=> D-Glyceraldehyde 3-phosphate + Acetaldehyde (R01066, EC 4.1.2.4). Catalysed by deoxyribose-phosphate aldolase: THMC_1594.
* 2-Deoxy-D-ribose 5-phosphate <=> Deoxyribose. 2-Deoxy-D-ribose 5-phosphate + ADP <=> Deoxyribose + ATP (R02750, EC 2.7.1.15). Catalysed by ribokinase: THMC_0983.
* 3-Oxoacyl-[acyl-carrier protein] <=> (3R)-3-Hydroxyacyl-[acyl-carrier protein]. (3R)-3-Hydroxyacyl-[acyl-carrier protein] + NADP+ <=> 3-Oxoacyl-[acyl-carrier protein] + NADPH + H+ (R02767, EC 1.1.1.100). Catalysed by 3-oxoacyl-[acyl-carrier protein] reductase: THMC_1194, THMC_1766.
* (3R)-3-Hydroxyacyl-[acyl-carrier protein] <=> trans-2,3-Dehydroacyl-[acyl-carrier protein]. (3R)-3-Hydroxyacyl-[acyl-carrier protein] <=> trans-2,3-Dehydroacyl-[acyl-carrier protein] + H2O (R10208, EC 4.2.1.59). Catalysed by 3-hydroxyacyl-[acyl-carrier-protein] dehydratase: THMC_0820.
* UDP-N-acetylmuramoyl-L-alanine <=> UDP-N-acetylmuramoyl-L-alanyl-D-glutamate. ATP + UDP-N-acetylmuramoyl-L-alanine + D-Glutamate <=> ADP + Orthophosphate + UDP-N-acetylmuramoyl-L-alanyl-D-glutamate (R02783, EC 6.3.2.9). Catalysed by UDP-N-acetylmuramoylalanine--D-glutamate ligase: THMC_0241.
* UDP-N-acetylmuramoyl-L-alanyl-gamma-D-glutamyl-L-lysine <=> UDPMurNAc(oyl-L-Ala-D-gamma-Glu-L-Lys-D-Ala-D-Ala). ATP + UDP-N-acetylmuramoyl-L-alanyl-gamma-D-glutamyl-L-lysine + D-Alanyl-D-alanine <=> ADP + Orthophosphate + UDPMurNAc(oyl-L-Ala-D-gamma-Glu-L-Lys-D-Ala-D-Ala) (R04573, EC 6.3.2.10). Catalysed by UDP-N-acetylmuramoyl-tripeptide--D-alanyl-D-alanine ligase: THMC_0243.
* UDPMurNAc(oyl-L-Ala-D-gamma-Glu-L-Lys-D-Ala-D-Ala) <=> MurAc(oyl-L-Ala-D-gamma-Glu-L-Lys-D-Ala-D-Ala)-diphospho-undecaprenol. UDPMurNAc(oyl-L-Ala-D-gamma-Glu-L-Lys-D-Ala-D-Ala) + di-trans,poly-cis-Undecaprenyl phosphate <=> UMP + MurAc(oyl-L-Ala-D-gamma-Glu-L-Lys-D-Ala-D-Ala)-diphospho-undecaprenol (R05629, EC 2.7.8.13). Catalysed by phospho-N-acetylmuramoyl-pentapeptide-transferase: mraY.
* MurAc(oyl-L-Ala-D-gamma-Glu-L-Lys-D-Ala-D-Ala)-diphospho-undecaprenol <=> Undecaprenyl-diphospho-N-acetylmuramoyl-(N-acetylglucosamine)-L-alanyl-gamma-D-glutamyl-L-lysyl-D-alanyl-D-alanine. MurAc(oyl-L-Ala-D-gamma-Glu-L-Lys-D-Ala-D-Ala)-diphospho-undecaprenol + UDP-N-acetyl-alpha-D-glucosamine <=> Undecaprenyl-diphospho-N-acetylmuramoyl-(N-acetylglucosamine)-L-alanyl-gamma-D-glutamyl-L-lysyl-D-alanyl-D-alanine + UDP (R05662, EC 2.4.1.227). Catalysed by UDP-N-acetylglucosamine--N-acetylmuramyl-(pentapeptide) pyrophosphoryl-undecaprenol N-acetylglucosamine transferase: THMC_0239.
* XTP <=> Xanthosine 5'-phosphate. XTP + H2O <=> Xanthosine 5'-phosphate + Diphosphate (R02720, EC 3.6.1.66). Catalysed by XTP/dITP diphosphohydrolase: THMC_0155.
* Pantetheine <=> Pantetheine 4'-phosphate. ATP + Pantetheine <=> ADP + Pantetheine 4'-phosphate (R02971, EC 2.7.1.33). Catalysed by type III pantothenate kinase: THMC_0905.
* 3-Mercaptolactate <=> Mercaptopyruvate. 3-Mercaptolactate + NAD+ <=> Mercaptopyruvate + NADH + H+ (R03104, EC 1.1.1.27). Catalysed by L-lactate dehydrogenase: THMC_1917.
* UDP-N-acetylmuramoyl-L-alanine <=> UDP-N-acetylmuramate. ATP + UDP-N-acetylmuramate + L-Alanine <=> ADP + Orthophosphate + UDP-N-acetylmuramoyl-L-alanine (R03193, EC 6.3.2.8). Catalysed by UDP-N-acetylmuramate--alanine ligase: THMC_0238.
* 3'-AMP <=> Adenosine. 3'-AMP + H2O <=> Adenosine + Orthophosphate (R01562, EC 3.1.3.6). Catalysed by 5'/3'-nucleotidase: THMC_1703.
* 3'-UMP <=> Uridine. 3'-UMP + H2O <=> Uridine + Orthophosphate (R01877, EC 3.1.3.6). Catalysed by 5'/3'-nucleotidase: THMC_1703.
* Carbamate <=> Carbamoyl phosphate. ATP + Carbamate <=> ADP + Carbamoyl phosphate (R01395, EC 6.3.5.5). Catalysed by carbamoyl-phosphate synthase large subunit: carB; carbamoyl-phosphate synthase small subunit: THMC_0571.
* D-Allose 6-phosphate <=> D-Allulose 6-phosphate (R09030, EC 5.3.1.6). Catalysed by ribose 5-phosphate isomerase B: THMC_1102.
* L-Selenocysteine <=> L-Alanine + Hydrogen selenide. L-Selenocysteine + Reduced acceptor <=> Hydrogen selenide + L-Alanine + Acceptor (R03599, EC 4.4.1.16). Catalysed by cysteine desulfurase / selenocysteine lyase: THMC_1397.
* Glutaminyl-tRNA <=> L-Glutamyl-tRNA(Gln). Glutaminyl-tRNA + L-Glutamate + Orthophosphate + ADP <=> L-Glutamyl-tRNA(Gln) + L-Glutamine + ATP + H2O (R03905, EC 6.3.5.7). Catalysed by aspartyl-tRNA(Asn)/glutamyl-tRNA(Gln) amidotransferase subunit A: gatA (THMC_1297); aspartyl-tRNA(Asn)/glutamyl-tRNA(Gln) amidotransferase subunit B: THMC_1298; aspartyl-tRNA(Asn)/glutamyl-tRNA(Gln) amidotransferase subunit C: THMC_0259.
* L-Glutamyl-tRNA(Gln) <=> L-Glutamate. ATP + L-Glutamate + tRNA(Gln) <=> AMP + Diphosphate + L-Glutamyl-tRNA(Gln) (R03651, EC 6.1.1.24). Catalysed by nondiscriminating glutamyl-tRNA synthetase: THMC_1376.
* 3'-CMP <=> Cytidine. 3'-CMP + H2O <=> Cytidine + Orthophosphate (R02370, EC 3.1.3.6). Catalysed by 5'/3'-nucleotidase: THMC_1703.
* alpha-D-Galactosyl-(1->4)-beta-D-galactosyl-(1->4)-beta-D-glucosyl-(1<->1)-ceramide <=> Lactosylceramide. alpha-D-Galactosyl-(1->4)-beta-D-galactosyl-(1->4)-beta-D-glucosyl-(1<->1)-ceramide + H2O <=> D-Galactose + Lactosylceramide (R03618, EC 3.2.1.22). Catalysed by alpha-galactosidase: THMC_1218.
* Selenohomocysteine <=> L-Selenomethionine. Selenohomocysteine + 5-Methyltetrahydropteroyltri-L-glutamate <=> L-Selenomethionine + Tetrahydropteroyltri-L-glutamate (R09365, EC 2.1.1.13, 2.1.1.14). Catalysed by 5-methyltetrahydrofolate--homocysteine methyltransferase: THMC_0275; 5-methyltetrahydropteroyltriglutamate--homocysteine methyltransferase: THMC_1312.
* L-Selenomethionine <=> Selenomethionyl-tRNA(Met). ATP + L-Selenomethionine + tRNA(Met) <=> AMP + Diphosphate + Selenomethionyl-tRNA(Met) (R04773, EC 6.1.1.10). Catalysed by methionyl-tRNA synthetase: THMC_1107.
* D-Urobilinogen <=> Bilirubin beta-diglucuronide. Bilirubin beta-diglucuronide + 2 H2O + 3 Reduced acceptor <=> D-Urobilinogen + 2 D-Glucuronate + 3 Acceptor (R04979, EC 3.2.1.31). Catalysed by beta-glucuronidase: THMC_1084.
* Guanosine 3'-phosphate <=> Guanosine. Guanosine 3'-phosphate + H2O <=> Guanosine + Orthophosphate (R02148, EC 3.1.3.6). Catalysed by 5'/3'-nucleotidase: THMC_1703.
* trans-3-Chloroallyl aldehyde <=> trans-3-Chloro-2-propene-1-ol. trans-3-Chloro-2-propene-1-ol + NAD+ <=> trans-3-Chloroallyl aldehyde + NADH + H+ (R05233, EC 1.1.1.1). Catalysed by alcohol dehydrogenase: THMC_0107, THMC_0942.
* cis-3-Chloroallyl aldehyde <=> cis-3-Chloro-2-propene-1-ol. cis-3-Chloro-2-propene-1-ol + NAD+ <=> cis-3-Chloroallyl aldehyde + NADH + H+ (R05234, EC 1.1.1.1). Catalysed by alcohol dehydrogenase: THMC_0107, THMC_0942.
* L-Allothreonine <=> Glycine. L-Allothreonine <=> Glycine + Acetaldehyde (R06171, EC 4.1.2.48). Catalysed by threonine aldolase: THMC_1786.
* 1D-chiro-Inositol <=> 1-Keto-D-chiro-inositol. 1D-chiro-Inositol + NAD+ <=> 1-Keto-D-chiro-inositol + NADH + H+ (R09951, EC 1.1.1.369). Catalysed by myo-inositol 2-dehydrogenase / D-chiro-inositol 1-dehydrogenase: THMC_0420.
* Linamarin <=> Acetone cyanohydrin. Linamarin + H2O <=> Acetone cyanohydrin + beta-D-Glucose (R10040, EC 3.2.1.21). Catalysed by beta-glucosidase: THMC_0021, THMC_0072; beta-glucosidase: THMC_1897.
* Propane-1,2-diol <=> Hydroxyacetone. Propane-1,2-diol + NAD+ <=> Hydroxyacetone + NADH + H+ (R10717, EC 1.1.1.6). Catalysed by glycerol dehydrogenase: gldA.
* (S)-2-Aminobutanoate <=> 2-Oxobutanoate. (S)-2-Aminobutanoate + 2-Oxoglutarate <=> 2-Oxobutanoate + L-Glutamate (R10991, EC 2.6.1.42). Catalysed by branched-chain amino acid aminotransferase: THMC_0852.
* Acyl-[acyl-carrier protein] <=> Acyl phosphate. Acyl-[acyl-carrier protein] + Orthophosphate <=> Acyl phosphate + Acyl-carrier protein (R12240, EC 2.3.1.274). Catalysed by phosphate acyltransferase: THMC_0145.
* Daidzin <=> Daidzein. Daidzin + H2O <=> Daidzein + beta-D-Glucose (R13051, EC 3.2.1.21). Catalysed by beta-glucosidase: THMC_0021, THMC_0072; beta-glucosidase: THMC_1897.
* Acyl-[acyl-carrier protein] + Malonyl-[acyl-carrier protein] <=> 3-Oxoacyl-[acyl-carrier protein] + CO2 + Acyl-carrier protein (R02768, EC 2.3.1.179). Catalysed by 3-oxoacyl-[acyl-carrier-protein] synthase II: THMC_0821.

[Other genes on the map]
* THMC_1656: ATP synthase F0F1 subunit A [K02108]
* THMC_1654: ATP synthase subunit B [K02109]
* THMC_1655: ATP F0F1 synthase subunit C [K02110]
* THMC_1652: ATP F0F1 synthase subunit alpha [K02111; EC 7.1.2.2, 7.2.2.1]
* THMC_1650: ATP F0F1 synthase subunit beta [K02112; EC 7.1.2.2, 7.2.2.1]
* THMC_1653: ATP F0F1 synthase subunit delta [K02113]
* atpC (THMC_1649): ATP synthase F0F1 subunit epsilon [K02114]
* THMC_1651: ATP synthase F1 subunit gamma [K02115]
* THMC_0892: penicillin-binding protein [K03587; EC 3.4.16.4]
* THMC_0908: penicillin-binding protein [K05366; EC 2.4.99.28, 3.4.16.4]
* THMC_0606: penicillin-binding protein [K05515; EC 3.4.16.4]

[Modules complete in this genome]
* Valine/isoleucine biosynthesis, pyruvate => valine / 2-oxobutanoate => isoleucine (M00019)
* Cysteine biosynthesis, serine => cysteine (M00021)
* Tryptophan biosynthesis, chorismate => tryptophan (M00023)
* Tetrahydrofolate biosynthesis, GTP => THF (M00126)
* Histidine biosynthesis, PRPP => histidine (M00026)
* Ornithine biosynthesis, glutamate => ornithine (M00028)
* De novo purine biosynthesis, PRPP + glutamine => IMP (M00048)
* De novo pyrimidine biosynthesis, glutamine (+ PRPP) => UMP (M00051)
* Glucuronate degradation, glucuronate => pyruvate + glyceraldehyde-3P (M00061)
* C1-unit interconversion, prokaryotes (M00140)
* Glycolysis, core module involving three-carbon compounds (M00002)
* Pentose phosphate pathway (Pentose phosphate cycle) (M00004)
* PRPP biosynthesis, ribose-5P => PRPP (M00005)
* Pentose phosphate pathway, oxidative phase, glucose-6P => ribulose-5P (M00006)
* Glycolysis (Embden-Meyerhof pathway), glucose => pyruvate (M00001)
* NAD biosynthesis, aspartate => quinolinate => NAD (M00115)
* Pentose phosphate pathway, non-oxidative phase, fructose-6P => ribose-5P (M00007)
* Proline biosynthesis, glutamate => proline (M00015)
* Threonine biosynthesis, aspartate => homoserine => threonine (M00018)
* Coenzyme A biosynthesis, pantothenate => CoA (M00120)
* Glycine cleavage system (M00621)
* Galactose degradation, Leloir pathway, galactose => alpha-D-glucose-1P (M00632)
* UDP-Gal biosynthesis, Gal => UDP-Gal (M00554)
* Isoleucine biosynthesis, threonine => 2-oxobutanoate => isoleucine (M00570)
* F-type ATPase, prokaryotes and chloroplasts (M00157)
* Phosphate acetyltransferase-acetate kinase pathway, acetyl-CoA => acetate (M00579)
* Leucine biosynthesis, 2-oxoisovalerate => 2-oxoisocaproate (M00432)
* Fatty acid biosynthesis, elongation (M00083)
* Pyruvate oxidation, pyruvate => acetyl-CoA (M00307)
* Arginine biosynthesis, ornithine => arginine (M00844)
* Glycogen biosynthesis, glucose-1P => glycogen/starch (M00854)
* UDP-GlcNAc biosynthesis, prokaryotes, Fru-6P => UDP-GlcNAc (M00909)
* Pyridoxal phosphate biosynthesis, R5P + glyceraldehyde-3P + glutamine => pyridoxal-P (M00916)
* UDP-MurNAc biosynthesis, Fru-6P => UDP-MurNAc (M00995)
* GDP-Man biosynthesis, Fru-6P => GDP-Man (M01000)

[Related pathways]
* Glycolysis / Gluconeogenesis; Citrate cycle (TCA cycle); Pentose phosphate pathway; Pentose and glucuronate interconversions; Fructose and mannose metabolism; Galactose metabolism; Ascorbate and aldarate metabolism; Fatty acid biosynthesis; Fatty acid degradation; Mycolic acid biosynthesis; Ubiquinone and other terpenoid-quinone biosynthesis; Oxidative phosphorylation; Arginine biosynthesis; Purine metabolism; Pyrimidine metabolism; Alanine, aspartate and glutamate metabolism; Glycine, serine and threonine metabolism; Monobactam biosynthesis; Cysteine and methionine metabolism; Valine, leucine and isoleucine degradation; Valine, leucine and isoleucine biosynthesis; Lysine biosynthesis; Arginine and proline metabolism; Carbapenem biosynthesis; Histidine metabolism; Tyrosine metabolism; Phenylalanine metabolism; Tryptophan metabolism; Phenylalanine, tyrosine and tryptophan biosynthesis; Novobiocin biosynthesis; beta-Alanine metabolism; Taurine and hypotaurine metabolism; Selenocompound metabolism; Cyanoamino acid metabolism; D-Amino acid metabolism; Glutathione metabolism; Starch and sucrose metabolism; Other glycan degradation; Amino sugar and nucleotide sugar metabolism; Streptomycin biosynthesis; O-Antigen nucleotide sugar biosynthesis; O-Antigen repeat unit biosynthesis; Exopolysaccharide biosynthesis; Peptidoglycan biosynthesis; Teichoic acid biosynthesis; Glycerolipid metabolism; Inositol phosphate metabolism; Glycerophospholipid metabolism; Sphingolipid metabolism; Pyruvate metabolism; Chloroalkane and chloroalkene degradation; Naphthalene degradation; Aminobenzoate degradation; Glyoxylate and dicarboxylate metabolism; Nitrotoluene degradation; Propanoate metabolism; Styrene degradation; Butanoate metabolism; C5-Branched dibasic acid metabolism; One carbon pool by folate; Methane metabolism; Carbon fixation by Calvin cycle; Other carbon fixation pathways; Thiamine metabolism; Riboflavin metabolism; Vitamin B6 metabolism; Nicotinate and nicotinamide metabolism; Pantothenate and CoA biosynthesis; Biotin metabolism; Lipoic acid metabolism; Folate biosynthesis; Porphyrin metabolism; Terpenoid backbone biosynthesis; Nitrogen metabolism; Sulfur metabolism; Degradation of flavonoids; Biosynthesis of various plant secondary metabolites
